Pathway: Butanoate metabolism - Salmonella enterica subsp. enterica serovar Typhimurium DT2
KEGG pathway senr00650
Organism: Salmonella enterica subsp. enterica serovar Typhimurium DT2 (Prokaryotes > Bacteria > Enterobacteria > Salmonella)
Projected from a reference pathway through KEGG orthologs, so not all of it need apply to this organism.
Class: Metabolism > Carbohydrate metabolism

## GABA (gamma-Aminobutyrate) shunt (module M00027, partly present)
1) L-Glutamate => 4-Aminobutanoate. Reaction R00261. No gene is listed for this step.
2) 4-Aminobutanoate <=> Succinate semialdehyde. 4-Aminobutanoate + 2-Oxoglutarate <=> Succinate semialdehyde + L-Glutamate (R01648, EC 2.6.1.19). Catalysed by 4-aminobutyrate aminotransferase / (S)-3-amino-2-methylpropionate transaminase / 5-aminovalerate transaminase: gabT (STMDT2_26971).
3) Succinate semialdehyde => Succinate. Succinate semialdehyde + NAD+ + H2O <=> Succinate + NADH + H+ (R00713, EC 1.2.1.16, 1.2.1.24). Catalysed by succinate-semialdehyde dehydrogenase / glutarate-semialdehyde dehydrogenase: STMDT2_43671, gabD (STMDT2_26961); succinate-semialdehyde dehydrogenase: STMDT2_14511. Alternatively: Succinate semialdehyde + NADP+ + H2O <=> Succinate + NADPH + H+ (R00714, EC 1.2.1.16, 1.2.1.79). Catalysed by succinate-semialdehyde dehydrogenase / glutarate-semialdehyde dehydrogenase: STMDT2_43671, gabD; succinate-semialdehyde dehydrogenase: STMDT2_14511.

## Further reactions
Acetyl-CoA <=> Acetoacetyl-CoA. 2 Acetyl-CoA <=> CoA + Acetoacetyl-CoA (R00238, EC 2.3.1.9). Catalysed by acetyl-CoA C-acetyltransferase: yqeF (STMDT2_29181).
Acetoacetyl-CoA <=> Acetoacetate. Acetoacetyl-CoA + Acetate <=> Acetoacetate + Acetyl-CoA (R01359, EC 2.8.3.8). Catalysed by acetate CoA-transferase: STMDT2_12901.
Succinate <=> Fumarate. Quinone + Succinate <=> Hydroquinone + Fumarate (R02164, EC 1.3.5.1). Catalysed by succinate dehydrogenase flavoprotein subunit: sdhA (STMDT2_07171); succinate dehydrogenase iron-sulfur subunit: sdhB (STMDT2_07181); succinate dehydrogenase cytochrome b subunit: sdhC (STMDT2_07151); succinate dehydrogenase membrane anchor subunit: sdhD (STMDT2_07161); succinate dehydrogenase flavoprotein subunit: frdA (STMDT2_41941); succinate dehydrogenase iron-sulfur subunit: frdB (STMDT2_41931); succinate dehydrogenase subunit C: frdC (STMDT2_41921); succinate dehydrogenase subunit D: frdD (STMDT2_41911).
Pyruvate => Acetyl-CoA. Acetyl-CoA + Formate <=> CoA + Pyruvate (R00212, EC 2.3.1.54). Catalysed by formate C-acetyltransferase: pflB (STMDT2_09091), tdcE (STMDT2_31331).
Pyruvate => (S)-2-Acetolactate. (S)-2-Acetolactate + CO2 <=> 2 Pyruvate (R00226, EC 2.2.1.6). Catalysed by acetolactate synthase I/II/III large subunit: ilvB (STMDT2_36801), ilvI (STMDT2_01181), ilvG (STMDT2_37721); acetolactate synthase I/III small subunit: ilvN (STMDT2_36791), ilvH (STMDT2_01191); acetolactate synthase II small subunit: ilvM (STMDT2_37731).
Pyruvate => Acetyl-CoA. 2 Reduced ferredoxin + Acetyl-CoA + CO2 + 2 H+ <=> 2 Oxidized ferredoxin + Pyruvate + CoA (R01196, EC 1.2.7.1). Catalysed by pyruvate-ferredoxin/flavodoxin oxidoreductase: STMDT2_15741.
Butanal => Butanoyl-CoA. Butanal + CoA + NAD+ <=> Butanoyl-CoA + NADH + H+ (R01172, EC 1.2.1.10). Catalysed by acetaldehyde dehydrogenase / alcohol dehydrogenase: adh (STMDT2_16731).
Butanoyl-CoA <=> Butanoic acid. Butanoyl-CoA + Acetate <=> Butanoic acid + Acetyl-CoA (R01179, EC 2.8.3.8). Catalysed by acetate CoA-transferase: STMDT2_12901.
Crotonoyl-CoA <=> (S)-3-Hydroxybutanoyl-CoA. (S)-3-Hydroxybutanoyl-CoA <=> Crotonoyl-CoA + H2O (R03026, EC 4.2.1.17). Catalysed by 3-hydroxyacyl-CoA dehydrogenase / enoyl-CoA hydratase / 3-hydroxybutyryl-CoA epimerase: STMDT2_23571; 3-hydroxyacyl-CoA dehydrogenase / enoyl-CoA hydratase / 3-hydroxybutyryl-CoA epimerase / enoyl-CoA isomerase: fadB (STMDT2_38501).
(S)-3-Hydroxybutanoyl-CoA <=> Acetoacetyl-CoA. (S)-3-Hydroxybutanoyl-CoA + NAD+ <=> Acetoacetyl-CoA + NADH + H+ (R01975, EC 1.1.1.35). Catalysed by 3-hydroxyacyl-CoA dehydrogenase / enoyl-CoA hydratase / 3-hydroxybutyryl-CoA epimerase: STMDT2_23571; 3-hydroxyacyl-CoA dehydrogenase / enoyl-CoA hydratase / 3-hydroxybutyryl-CoA epimerase / enoyl-CoA isomerase: fadB.
(S)-3-Hydroxybutanoyl-CoA <=> (R)-3-Hydroxybutanoyl-CoA (R03276, EC 5.1.2.3). Catalysed by 3-hydroxyacyl-CoA dehydrogenase / enoyl-CoA hydratase / 3-hydroxybutyryl-CoA epimerase: STMDT2_23571; 3-hydroxyacyl-CoA dehydrogenase / enoyl-CoA hydratase / 3-hydroxybutyryl-CoA epimerase / enoyl-CoA isomerase: fadB.
4-Hydroxybutanoic acid <=> Succinate semialdehyde. 4-Hydroxybutanoic acid + NAD+ <=> Succinate semialdehyde + NADH + H+ (R01644, EC 1.1.1.61). Catalysed by 4-hydroxybutyrate dehydrogenase / sulfolactaldehyde 3-reductase: yihU (STMDT2_38831).
Glutaconyl-1-CoA => Crotonoyl-CoA. Glutaconyl-1-CoA <=> Crotonoyl-CoA + CO2 (R03028, EC 1.3.8.6, 7.2.4.5). Catalysed by carboxybiotin decarboxylase: oadB2 (STMDT2_07461), STMDT2_32431.
